Cardiolipin Biosynthesis CL(14:0/a-15:0/17:0/23:0) (SMP0662096)

Organism: Rattus norvegicus
Category: Metabolite Pathway / Metabolic
Propagated by homology from SMP0221580

Description:
Cardiolipin (CL) is an important component of the inner mitochondrial membrane where it constitutes about 20% of the total lipid composition. It is essential for the optimal function of numerous enzymes that are involved in mitochondrial energy metabolism (Wikipedia). Cardiolipin biosynthesis occurs mainly in the mitochondria, but there also exists an alternative synthesis route for CDP-diacylglycerol that takes place in the endoplasmic reticulum. This second route may supplement this pathway. All membrane-localized enzymes are coloured dark green in the image. First, dihydroxyacetone phosphate (or glycerone phosphate) from glycolysis is used by the cytosolic enzyme glycerol-3-phosphate dehydrogenase [NAD(+)] to synthesize sn-glycerol 3-phosphate. Second, the mitochondrial outer membrane enzyme glycerol-3-phosphate acyltransferase esterifies an acyl-group to the sn-1 position of sn-glycerol 3-phosphate to form 1-acyl-sn-glycerol 3-phosphate (lysophosphatidic acid or LPA). Third, the enzyme 1-acyl-sn-glycerol-3-phosphate acyltransferase converts LPA into phosphatidic acid (PA or 1,2-diacyl-sn-glycerol 3-phosphate) by esterifying an acyl-group to the sn-2 position of the glycerol backbone. PA is then transferred to the inner mitochondrial membrane to continue cardiolipin synthesis. Fourth, magnesium-dependent phosphatidate cytidylyltransferase catalyzes the conversion of PA into CDP-diacylglycerol. Fifth, CDP-diacylglycerol--glycerol-3-phosphate 3-phosphatidyltransferase synthesizes phosphatidylglycerophosphate (PGP). Sixth, phosphatidylglycerophosphatase and protein-tyrosine phosphatase dephosphorylates PGP to form phosphatidylglycerol (PG). Last, cardiolipin synthase catalyzes the synthesis of cardiolipin by transferring a phosphatidyl group from a second CDP-diacylglycerol to PG. It requires a divalent metal cation cofactor.

References:
PMID 15057822, PMID 22673903, PMID 15489334, PMID 15632090